One subsystem of Model Exported from COBRA Toolbox (hongzhonglu/yeast_GEM_multi_omics_analysis), a genome-scale metabolic model of Saccharomyces cerevisiae S288C: 27 reactions and 22 genes.

1. aspartate kinase
   ATP + L-aspartate => 4-phospho-L-aspartate + ADP  (cytoplasm)
   Genes: HOM3 [YER052C]

2. aspartate-semialdehyde dehydrogenase
   4-phospho-L-aspartate + H+ + NADPH => L-aspartate 4-semialdehyde + NADP(+) + phosphate  (cytoplasm)
   Genes: HOM2 [YDR158W]

3. homoserine dehydrogenase (NADH)
   H+ + L-aspartate 4-semialdehyde + NADH => L-homoserine + NAD  (cytoplasm)
   Genes: HOM6 [YJR139C]

4. homoserine kinase
   ATP + L-homoserine => ADP + H+ + O-phospho-L-homoserine  (cytoplasm)
   Genes: THR1 [YHR025W]

5. threonine synthase
   H2O + O-phospho-L-homoserine => L-threonine + phosphate  (cytoplasm)
   Genes: THR4 [YCR053W]

6. L-threonine deaminase
   L-threonine => 2-oxobutanoate + ammonium  (cytoplasm)
   Genes: CHA1 [YCL064C]

7. threonine aldolase
   L-threonine => acetaldehyde + L-glycine  (cytoplasm)
   Genes: GLY1 [YEL046C]

8. glycine hydroxymethyltransferase
   L-serine + THF <=> 5,10-methylenetetrahydrofolate + H2O + L-glycine  (cytoplasm)
   Genes: SHM2 [YLR058C]
   Note: alternative MetaNetX ID MNXR124474 (PR #220)

9. homoserine dehydrogenase (NADP)
   H+ + L-aspartate 4-semialdehyde + NADPH => L-homoserine + NADP(+)  (cytoplasm)
   Genes: HOM6 [YJR139C]

10. L-allo-threonine dehydrogenase
   L-allothreonine + NADP(+) <=> H+ + L-2-amino-3-oxobutanoate + NADPH  (cytoplasm)
   Genes: ORA1 [YMR226C]

11. glycine C-acetyltransferase
   coenzyme A + L-2-amino-3-oxobutanoate => acetyl-CoA + L-glycine  (cytoplasm)

12. L-2-amino-3-oxobutanoate decarboxylation (spontaneous)
   H+ + L-2-amino-3-oxobutanoate => aminoacetone + carbon dioxide  (cytoplasm)

13. Aminoacetone:oxygen oxidoreductase(deaminating)(flavin-containing)
   aminoacetone + H2O + oxygen => ammonium + hydrogen peroxide + methylglyoxal  (cytoplasm)

14. L-serine dehydrogenase
   L-serine + NADP(+) => H+ + L-alpha-formylglycine + NADPH  (cytoplasm)
   Genes: ORA1 [YMR226C]

15. glycine hydroxymethyltransferase
   L-serine + THF <=> 5,10-methylenetetrahydrofolate + H2O + L-glycine  (cytoplasm)
   Genes: SHM1 [YBR263W]
   Note: alternative MetaNetX ID MNXR124474 (PR #220)

16. glycine cleavage system
   L-glycine + NAD + THF => 5,10-methylenetetrahydrofolate + ammonium + carbon dioxide + NADH  (cytoplasm)
   Genes: GCV3 [YAL044C] and GCV1 [YDR019C] and LPD1 [YFL018C] and GCV2 [YMR189W]

17. glycine-cleavage complex (lipoamide)
   dihydrolipoamide + NAD => H+ + lipoamide + NADH  (cytoplasm)
   Genes: (GCV3 [YAL044C] and GCV1 [YDR019C] and LPD1 [YFL018C] and GCV2 [YMR189W]) or (KGD2 [YDR148C] and LPD1 [YFL018C] and KGD1 [YIL125W])

18. L-allo-threonine aldolase
   L-allothreonine => acetaldehyde + L-glycine  (cytoplasm)
   Genes: GLY1 [YEL046C]

19. L-threonine deaminase
   L-threonine => 2-oxobutanoate + ammonium  (cytoplasm)
   Genes: ILV1 [YER086W]

20. phosphoglycerate dehydrogenase
   3-phosphonato-D-glycerate(3-) + NAD => 3-phospho-hydroxypyruvate + H+ + NADH  (cytoplasm)
   Genes: SER3 [YER081W] or SER33 [YIL074C]

21. phosphoserine transaminase
   3-phospho-hydroxypyruvate + L-glutamate => 2-oxoglutarate + 3-phospho-serine  (cytoplasm)
   Genes: SER1 [YOR184W]

22. phosphoglycerate dehydrogenase
   NAD + 2-hydroxyglutarate <=> 2-oxoglutarate + H+ + NADH  (cytoplasm)
   Genes: SER33 [YIL074C] or SER3 [YER081W]
   Note: metabolites observed in metabolomics data (PR #156)

23. phosphoserine phosphatase (L-serine)
   3-phospho-serine + H2O => L-serine + phosphate  (cytoplasm)
   Genes: SER2 [YGR208W]

24. cystathionine beta-synthase
   L-homocysteine + L-serine => H2O + L-cystathionine  (cytoplasm)
   Genes: CYS4 [YGR155W]

25. L-serine deaminase
   L-serine => ammonium + pyruvate  (cytoplasm)
   Genes: CHA1 [YCL064C]

26. acid phosphatase / phosphotransferase
   H2O + O-phospho-L-threonine => L-threonine + phosphate  (cytoplasm)

27. D-O-Phosphoserine phosphohydrolase
   H2O + O-phosphonatooxy-D-serine(2-) <=> phosphate + D-Serine  (cytoplasm)

Genes: HOM3, HOM2, CYS4, GCV3, GCV1, LPD1, GCV2, SHM2, SHM1, KGD2, KGD1, HOM6, THR1, GLY1, ORA1, CHA1, ILV1, SER3, SER33, SER2, SER1, THR4

Subsystem: Glycine, serine and threonine metabolism